salicin biosynthesis in Stanieria cyanosphaera
Subsystem of Stanieria-Cyanosphaera (paromita98/RECONSTRUCTION-OF-GENOME-SCALE-METABOLIC-MODEL), a genome-scale metabolic model of Stanieria cyanosphaera. It holds 8 reactions and 3 genes.

1. 4-hydroxybenzaldehyde:NAD+ oxidoreductase, EC 1.2.1.28
   H2O + NAD + p-Hydroxybenzaldehyde ⇌ 2 H+ + NADH + 4-Hydroxybenzoate  (cytosol)
   Genes: NC_019748_1_2866411_2867820

2. Benzaldehyde:NAD+ oxidoreductase, EC 1.2.1.28
   H2O + NAD + Benzaldehyde ⇌ 2 H+ + NADH + Benzoate  (cytosol)
   Genes: NC_019748_1_2866411_2867820

3. Phenylethylalcohol:NAD+ oxidoreductase, EC 1.1.1.1
   NAD + 2-phenylethanol ⇌ H+ + NADH + alpha-Tolualdehyde  (cytosol)
   Genes: NC_019748_1_3754520_3757081 or NC_019748_1_3991164_3990058

4. 4-Hydroxyphenylethanol:NAD+ oxidoreductase, EC 1.1.1.1
   NAD + Tyrosol ⇌ H+ + NADH + 4-Hydroxyphenylacetaldehyde  (cytosol)
   Genes: NC_019748_1_3754520_3757081 or NC_019748_1_3991164_3990058

5. p-Methylbenzaldehyde:NADP+ oxidoreductase, EC 1.2.1.28
   H2O + NADP + p-Tolualdehyde ⇌ 2 H+ + NADPH + Toluate  (cytosol)
   Genes: NC_019748_1_2866411_2867820

6. rxn03934, EC 1.2.1.28
   H2O + NADP + o-Tolualdehyde ⇌ 2 H+ + NADPH + o-Toluate  (cytosol)
   Genes: NC_019748_1_2866411_2867820

7. rxn03935, EC 1.2.1.28
   H2O + NADP + m-Tolualdehyde ⇌ 2 H+ + NADPH + m-toluate  (cytosol)
   Genes: NC_019748_1_2866411_2867820

8. 3-hydroxybenzaldehyde:NAD+ oxidoreductase, EC 1.2.1.28
   H2O + NAD + 3-Hydroxybenzaldehyde ⇌ 2 H+ + NADH + 3-Hydroxybenzoate  (cytosol)
   Genes: NC_019748_1_2866411_2867820

Genes: NC_019748_1_2866411_2867820, NC_019748_1_3754520_3757081, NC_019748_1_3991164_3990058